Cardiolipin Biosynthesis CL(20:5(5Z,8Z,11Z,14Z,17Z)/22:6(4Z,7Z,10Z,13Z,16Z,19Z)/22:6(4Z,7Z,10Z,13Z,16Z,19Z)/18:0) (SMP0344273)

Organism: Mus musculus
Category: Metabolite Pathway / Metabolic

Reactions among these elements
1. Dihydroxyacetone phosphate + NADH => Glycerol 3-phosphate + NAD; catalysed by Glycerol-3-phosphate dehydrogenase [NAD(+)], cytoplasmic (Gpd1)
2. Eicosapentaenoyl-CoA + Glycerol 3-phosphate => Coenzyme A + LysoPA(20:5(5Z,8Z,11Z,14Z,17Z)/0:0); catalysed by Glycerol-3-phosphate acyltransferase (Gpam)
3. LysoPA(20:5(5Z,8Z,11Z,14Z,17Z)/0:0) + Docosahexaenoyl-CoA => Coenzyme A + PA(20:5(5Z,8Z,11Z,14Z,17Z)/22:6(4Z,7Z,10Z,13Z,16Z,19Z)); catalysed by 1-Acyl-sn-glycerol-3-phosphate acyltransferase epsilon

Proteins
Glycerol-3-phosphate dehydrogenase [NAD(+)], cytoplasmic (Gpd1, P13707); Glycerol-3-phosphate dehydrogenase [NAD(+)], cytoplasmic (Gpd1, Q5DTS5); 1-Acyl-sn-glycerol-3-phosphate acyltransferase epsilon (Agpat5, Q9D1E8); 1-acyl-sn-glycerol-3-phosphate acyltransferase epsilon (Agpat5, Q8CGN6); Phosphatidate cytidylyltransferase 2 (Cds2, Q99L43); Phosphatidate cytidylyltransferase 2 (Cds2, Q6NSU1); CDP-diacylglycerol--glycerol-3-phosphate 3-phosphatidyltransferase, mitochondrial (Pgs1, Q8BHF7); CDP-diacylglycerol--glycerol-3-phosphate 3-phosphatidyltransferase, mitochondrial (Pgs1, Q8R4R7); Phosphatidylglycerophosphatase and protein-tyrosine phosphatase 1 (Ptpmt1, Q66GT5); Phosphatidylglycerophosphatase and protein-tyrosine phosphatase 1 (Ptpmt1, Q9D622); Glycerol-3-phosphate acyltransferase; Cardiolipin synthase

Genes in the diagram
Gpam, Crls1

Metabolites
CDP-DG(22:6(4Z,7Z,10Z,13Z,16Z,19Z)/18:0); Coenzyme A; Cytidine monophosphate; Cytidine triphosphate; Dihydroxyacetone phosphate; Docosahexaenoyl-CoA; Eicosapentaenoyl-CoA; Glycerol 3-phosphate; Hydrogen Ion; LysoPA(20:5(5Z,8Z,11Z,14Z,17Z)/0:0); NAD; NADH; PA(20:5(5Z,8Z,11Z,14Z,17Z)/22:6(4Z,7Z,10Z,13Z,16Z,19Z)); PG(16:0/16:0); Phosphate; Pyrophosphate; Water

Summary
Cardiolipin (CL) is an important component of the inner mitochondrial membrane where it constitutes about 20% of the total lipid composition. It is essential for the optimal function of numerous enzymes that are involved in mitochondrial energy metabolism (Wikipedia). Cardiolipin biosynthesis occurs mainly in the mitochondria, but there also exists an alternative synthesis route for CDP-diacylglycerol that takes place in the endoplasmic reticulum. This second route may supplement this pathway. All membrane-localized enzymes are coloured dark green in the image. First, dihydroxyacetone phosphate (or glycerone phosphate) from glycolysis is used by the cytosolic enzyme glycerol-3-phosphate dehydrogenase [NAD(+)] to synthesize sn-glycerol 3-phosphate. Second, the mitochondrial outer membrane enzyme glycerol-3-phosphate acyltransferase esterifies an acyl-group to the sn-1 position of sn-glycerol 3-phosphate to form 1-acyl-sn-glycerol 3-phosphate (lysophosphatidic acid or LPA). Third, the enzyme 1-acyl-sn-glycerol-3-phosphate acyltransferase converts LPA into phosphatidic acid (PA or 1,2-diacyl-sn-glycerol 3-phosphate) by esterifying an acyl-group to the sn-2 position of the glycerol backbone. PA is then transferred to the inner mitochondrial membrane to continue cardiolipin synthesis. Fourth, magnesium-dependent phosphatidate cytidylyltransferase catalyzes the conversion of PA into CDP-diacylglycerol. Fifth, CDP-diacylglycerol--glycerol-3-phosphate 3-phosphatidyltransferase synthesizes phosphatidylglycerophosphate (PGP). Sixth, phosphatidylglycerophosphatase and protein-tyrosine phosphatase dephosphorylates PGP to form phosphatidylglycerol (PG). Last, cardiolipin synthase catalyzes the synthesis of cardiolipin by transferring a phosphatidyl group from a second CDP-diacylglycerol to PG. It requires a divalent metal cation cofactor.

References
PMID 3027100, PMID 3755721, PMID 3015943, PMID 1721057, PMID 16682971, PMID 16141072